# Butanoate metabolism - Streptomyces sp. JL2001
KEGG pathway stjl00650
Organism: Streptomyces sp. JL2001 (Prokaryotes > Bacteria > Actinomycetota > Streptomyces)
Genes are placed on KEGG's reference pathway by orthology. The organism may not use every step.
Only part of this genome's gene assignments is listed here.
Class: Metabolism > Carbohydrate metabolism

GABA (gamma-Aminobutyrate) shunt (module M00027, partly present)
Step 1: L-Glutamate => 4-Aminobutanoate. L-Glutamate <=> 4-Aminobutanoate + CO2 (R00261, EC 4.1.1.15). Catalysed by glutamate decarboxylase: ACE1OA_34755.
Step 2: 4-Aminobutanoate <=> Succinate semialdehyde. 4-Aminobutanoate + 2-Oxoglutarate <=> Succinate semialdehyde + L-Glutamate (R01648, EC 2.6.1.19). Catalysed by 4-aminobutyrate aminotransferase / (S)-3-amino-2-methylpropionate transaminase / 5-aminovalerate transaminase: gabT (ACE1OA_09490).
Step 3: Succinate semialdehyde => Succinate. Reaction R00713 or R00714.

Further reactions
  Pyruvate => (S)-2-Acetolactate. (S)-2-Acetolactate + CO2 <=> 2 Pyruvate (R00226, EC 2.2.1.6). Catalysed by acetolactate synthase I/III small subunit: ilvN (ACE1OA_10280).
  Crotonoyl-CoA => Butanoyl-CoA. Butanoyl-CoA + NADP+ <=> Crotonoyl-CoA + NADPH + H+ (R09738, EC 1.3.1.86). Catalysed by crotonyl-CoA reductase: ccrA (ACE1OA_06975).
